cochliobolus_maize_leaf_community (niazchebuet/mazie_CH): Transport (part 3 of 6)
Organism: an organism or community that the file does not name
1465 reactions and 270 genes.
The model file names no subsystems; reactions are grouped by the subsystem or pathway that their identifiers have in BiGG, VMH, KEGG or MetaCyc, so a group may be only a fragment of its pathway.

- Protein L-Isoaspartate Methyl Ester [d] => Protein L-Isoaspartate Methyl Ester [cytosol]. Transport of Protein L-isoaspartate methyl ester from M,c to B,c, no gene assigned.
- 2-Amino-3-3-Oxoprop-2-Enyl-But-2-Enedi [cytosol] <=> 2-Amino-3-3-Oxoprop-2-Enyl-But-2-Enedi [d]. Transport of 2-AMINO-3-3-OXOPROP-2-ENYL-BUT-2-ENEDI from B,c to M,c, no gene assigned.
- N-Succinyl-Ll-2,6-Diaminoheptanedioate [cytosol] <=> N-Succinyl-Ll-2,6-Diaminoheptanedioate [d]. Transport of N-Succinyl-LL-2,6-diaminoheptanedioate from B,c to M,c, no gene assigned.
- N-Succinyl-Ll-2,6-Diaminoheptanedioate [d] <=> N-Succinyl-Ll-2,6-Diaminoheptanedioate [q]. Transport of N-Succinyl-LL-2,6-diaminoheptanedioate from M,c to M,p, no gene assigned.
- 3-Oxohexanoyl-CoA [d] => 3-Oxohexanoyl-CoA [cytosol]. Transport of 3-Oxohexanoyl-CoA from M,c to B,c, no gene assigned.
- 3-Methoxy-4-Hydroxyphenylglycolaldehyde [cytosol] <=> 3-Methoxy-4-Hydroxyphenylglycolaldehyde [d]. Transport of 3-Methoxy-4-hydroxyphenylglycolaldehyde from B,c to M,c, no gene assigned.
- 3-Methoxy-4-Hydroxyphenylglycolaldehyde [d] <=> 3-Methoxy-4-Hydroxyphenylglycolaldehyde [nucleus]. Transport of 3-Methoxy-4-hydroxyphenylglycolaldehyde from M,c to M,m, no gene assigned.
- 3-Methoxy-4-Hydroxymandelate [d] => 3-Methoxy-4-Hydroxymandelate [cytosol]. Transport of VANILLYL_MANDELATE from M,c to B,c, no gene assigned.
- 3-Methoxy-4-Hydroxymandelate [cytosol] <=> 3-Methoxy-4-Hydroxymandelate [mitochondrion]. Transport of VANILLYL_MANDELATE from B,c to B,m, no gene assigned.
- 4-Hydroxy-2-Oxo-Heptanedioate [cytosol] <=> 4-Hydroxy-2-Oxo-Heptanedioate [d]. Transport of 4-Hydroxy-2-oxo-heptanedioate from B,c to M,c, no gene assigned.
- 4-Hydroxy-2-Oxo-Heptanedioate [d] <=> 4-Hydroxy-2-Oxo-Heptanedioate [q]. Transport of 4-Hydroxy-2-oxo-heptanedioate from M,c to M,p, no gene assigned.
- 5-Hydroxyindole_Acetaldehyde [cytosol] <=> 5-Hydroxyindole_Acetaldehyde [d]. Transport of 5-HYDROXYINDOLE_ACETALDEHYDE from B,c to M,c, no gene assigned.
- 5-Hydroxyindole_Acetaldehyde [d] <=> 5-Hydroxyindole_Acetaldehyde [nucleus]. Transport of 5-HYDROXYINDOLE_ACETALDEHYDE from M,c to M,m, no gene assigned.
- Adenylylselenate [cytosol] <=> Adenylylselenate [d]. Transport of Adenylylselenate from B,c to M,c, no gene assigned.
- Adenylylselenate [d] <=> Adenylylselenate [q]. Transport of Adenylylselenate from M,c to M,p, no gene assigned.
- L-Selenocysteine [cytosol] <=> L-Selenocysteine [d]. Transport of L-Selenocysteine from B,c to M,c, no gene assigned.
- L-Selenocysteine [d] <=> L-Selenocysteine [q]. Transport of L-Selenocysteine from M,c to M,p, no gene assigned.
- Selenate [cytosol] <=> Selenate [d]. Transport of Selenate from B,c to M,c, no gene assigned.
- Selenate [d] <=> Selenate [q]. Transport of Selenate from M,c to M,p, no gene assigned.
- Selenohomocysteine [d] => Selenohomocysteine [cytosol]. Transport of Selenohomocysteine from M,c to B,c, no gene assigned.
- Selenohomocysteine [cytosol] <=> Selenohomocysteine [compartment p]. Transport of Selenohomocysteine from B,c to B,p, no gene assigned.
- L-Selenocystathionine [cytosol] <=> L-Selenocystathionine [d]. Transport of L-Selenocystathionine from B,c to M,c, no gene assigned.
- L-Selenocystathionine [d] <=> L-Selenocystathionine [q]. Transport of L-Selenocystathionine from M,c to M,p, no gene assigned.
- Uroporphyrinogen I [cytosol] <=> Uroporphyrinogen I [d]. Transport of Uroporphyrinogen I from B,c to M,c, no gene assigned.
- Uroporphyrinogen I [d] <=> Uroporphyrinogen I [q]. Transport of Uroporphyrinogen I from M,c to M,p, no gene assigned.
- Coproporphyrinogen I [cytosol] <=> Coproporphyrinogen I [d]. Transport of COPROPORPHYRINOGEN_I from B,c to M,c, no gene assigned.
- Coproporphyrinogen I [d] <=> Coproporphyrinogen I [q]. Transport of COPROPORPHYRINOGEN_I from M,c to M,p, no gene assigned.
- 2-Octaprenyl-6-Hydroxyphenol [cytosol] <=> 2-Octaprenyl-6-Hydroxyphenol [d]. Transport of 2-Octaprenyl-6-hydroxyphenol from B,c to M,c, no gene assigned.
- 2-Octaprenyl-6-Hydroxyphenol [d] <=> 2-Octaprenyl-6-Hydroxyphenol [q]. Transport of 2-Octaprenyl-6-hydroxyphenol from M,c to M,p, no gene assigned.
- 2-Octaprenyl-6-Methoxyphenol [d] => 2-Octaprenyl-6-Methoxyphenol [cytosol]. Transport of 2-Octaprenyl-6-methoxyphenol from M,c to B,c, no gene assigned.
- 2-Octaprenyl-6-Methoxyphenol [cytosol] <=> 2-Octaprenyl-6-Methoxyphenol [compartment p]. Transport of 2-Octaprenyl-6-methoxyphenol from B,c to B,p, no gene assigned.
- 2-Demethylmenaquinone [cytosol] <=> 2-Demethylmenaquinone [d]. Transport of 2-Demethylmenaquinone from B,c to M,c, no gene assigned.
- 2-Demethylmenaquinone [d] <=> 2-Demethylmenaquinone [q]. Transport of 2-Demethylmenaquinone from M,c to M,p, no gene assigned.
- S-Sulfo-L-Cysteine [cytosol] <=> S-Sulfo-L-Cysteine [d]. Transport of SULFO-CYSTEINE from B,c to M,c, no gene assigned.
- (3Z)-Phytochromobilin [cytosol] <=> (3Z)-Phytochromobilin [d]. Transport of 3Z-PHYTOCHROMOBILIN from B,c to M,c, no gene assigned.
- (3Z)-Phytochromobilin [d] <=> (3Z)-Phytochromobilin [q]. Transport of 3Z-PHYTOCHROMOBILIN from M,c to M,p, no gene assigned.
- N-(Omega)-Hydroxyarginine [cytosol] <=> N-(Omega)-Hydroxyarginine [d]. Transport of N-(omega)-Hydroxyarginine from B,c to M,c, no gene assigned.
- N-(Omega)-Hydroxyarginine [d] <=> N-(Omega)-Hydroxyarginine [q]. Transport of N-(omega)-Hydroxyarginine from M,c to M,p, no gene assigned.
- N4-Acetylaminobutanal [cytosol] <=> N4-Acetylaminobutanal [d]. Transport of N4-Acetylaminobutanal from B,c to M,c, no gene assigned.
- N4-Acetylaminobutanal [d] <=> N4-Acetylaminobutanal [nucleus]. Transport of N4-Acetylaminobutanal from M,c to M,m, no gene assigned.
- (S)-2-Acetolactate [cytosol] <=> (S)-2-Acetolactate [d]. Transport of 2-ACETO-LACTATE from B,c to M,c, no gene assigned.
- (S)-2-Acetolactate [d] <=> (S)-2-Acetolactate [q]. Transport of 2-ACETO-LACTATE from M,c to M,p, no gene assigned.
- [Dihydrolipoyllysine-Residue Succinyltransferase] S-Glutaryldihydrolipoyllysine [cytosol] <=> [Dihydrolipoyllysine-Residue Succinyltransferase] S-Glutaryldihydrolipoyllysine [d]. Transport of [Dihydrolipoyllysine-residue succinyltransferase] S-glutaryldihydrolipoyllysine from B,c to M,c, no gene assigned.
- [Dihydrolipoyllysine-Residue Succinyltransferase] S-Glutaryldihydrolipoyllysine [d] <=> [Dihydrolipoyllysine-Residue Succinyltransferase] S-Glutaryldihydrolipoyllysine [nucleus]. Transport of [Dihydrolipoyllysine-residue succinyltransferase] S-glutaryldihydrolipoyllysine from M,c to M,m, no gene assigned.
- Globin [d] => Globin [cytosol]. Transport of Globin from M,c to B,c, no gene assigned.
- Globin [cytosol] <=> Globin [compartment p]. Transport of Globin from B,c to B,p, no gene assigned.
- (1R,6S)-1,6-Dihydroxycyclohexa-2,4-Diene-1-Carboxylate [cytosol] <=> (1R,6S)-1,6-Dihydroxycyclohexa-2,4-Diene-1-Carboxylate [d]. Transport of (1R,6S)-1,6-Dihydroxycyclohexa-2,4-diene-1-carboxylate from B,c to M,c, no gene assigned.
- (1R,6S)-1,6-Dihydroxycyclohexa-2,4-Diene-1-Carboxylate [d] <=> (1R,6S)-1,6-Dihydroxycyclohexa-2,4-Diene-1-Carboxylate [q]. Transport of (1R,6S)-1,6-Dihydroxycyclohexa-2,4-diene-1-carboxylate from M,c to M,p, no gene assigned.
- Isoliquiritigenin [cytosol] <=> Isoliquiritigenin [d]. Transport of Isoliquiritigenin from B,c to M,c, no gene assigned.
- Isoliquiritigenin [d] <=> Isoliquiritigenin [q]. Transport of Isoliquiritigenin from M,c to M,p, no gene assigned.
- 4-Hydroxybutyryl-CoA [cytosol] <=> 4-Hydroxybutyryl-CoA [d]. Transport of 4-Hydroxybutyryl-CoA from B,c to M,c, no gene assigned.
- 4-Hydroxybutyryl-CoA [d] <=> 4-Hydroxybutyryl-CoA [q]. Transport of 4-Hydroxybutyryl-CoA from M,c to M,p, no gene assigned.
- Formyl-L-Methionyl Peptide [cytosol] <=> Formyl-L-Methionyl Peptide [d]. Transport of FORMYL-L-METHIONYL-PEPTIDE from B,c to M,c, no gene assigned.
- Formyl-L-Methionyl Peptide [d] <=> Formyl-L-Methionyl Peptide [q]. Transport of FORMYL-L-METHIONYL-PEPTIDE from M,c to M,p, no gene assigned.
- Methionyl Peptide [d] => Methionyl Peptide [cytosol]. Transport of METHIONYL-PEPTIDE from M,c to B,c, no gene assigned.
- Methionyl Peptide [cytosol] <=> Methionyl Peptide [compartment p]. Transport of METHIONYL-PEPTIDE from B,c to B,p, no gene assigned.
- 1-Hydroxy-2-Methyl-2-Butenyl 4-Diphosphate [cytosol] <=> 1-Hydroxy-2-Methyl-2-Butenyl 4-Diphosphate [d]. Transport of HYDROXY-METHYL-BUTENYL-DIP from B,c to M,c, no gene assigned.
- 1-Hydroxy-2-Methyl-2-Butenyl 4-Diphosphate [d] <=> 1-Hydroxy-2-Methyl-2-Butenyl 4-Diphosphate [q]. Transport of HYDROXY-METHYL-BUTENYL-DIP from M,c to M,p, no gene assigned.
- Perillyl-CoA [cytosol] <=> Perillyl-CoA [d]. Transport of Perillyl-CoA from B,c to M,c, no gene assigned.
- Perillyl-CoA [d] <=> Perillyl-CoA [q]. Transport of Perillyl-CoA from M,c to M,p, no gene assigned.
- 2'-Hydroxygenistein [cytosol] <=> 2'-Hydroxygenistein [d]. Transport of 2'-Hydroxygenistein from B,c to M,c, no gene assigned.
- 2'-Hydroxygenistein [d] <=> 2'-Hydroxygenistein [q]. Transport of 2'-Hydroxygenistein from M,c to M,p, no gene assigned.
- 2-Hydroxy-3-Methylbenzalpyruvate [cytosol] <=> 2-Hydroxy-3-Methylbenzalpyruvate [d]. Transport of 2-Hydroxy-3-methylbenzalpyruvate from B,c to M,c, no gene assigned.
- 2-Hydroxy-3-Methylbenzalpyruvate [d] <=> 2-Hydroxy-3-Methylbenzalpyruvate [q]. Transport of 2-Hydroxy-3-methylbenzalpyruvate from M,c to M,p, no gene assigned.
- 3-Methylsalicylaldehyde [d] => 3-Methylsalicylaldehyde [cytosol]. Transport of 3-Methylsalicylaldehyde from M,c to B,c, no gene assigned.
- 3-Methylsalicylaldehyde [cytosol] <=> 3-Methylsalicylaldehyde [compartment p]. Transport of 3-Methylsalicylaldehyde from B,c to B,p, no gene assigned.
- 3-Methylsalicylate [d] => 3-Methylsalicylate [cytosol]. Transport of 3-Methylsalicylate from M,c to B,c, no gene assigned.
- Naphthyl-2-Methylene-Succinyl-CoA [cytosol] <=> Naphthyl-2-Methylene-Succinyl-CoA [d]. Transport of Naphthyl-2-methylene-succinyl-CoA from B,c to M,c, no gene assigned.
- Naphthyl-2-Methylene-Succinyl-CoA [d] <=> Naphthyl-2-Methylene-Succinyl-CoA [q]. Transport of Naphthyl-2-methylene-succinyl-CoA from M,c to M,p, no gene assigned.
- 4A-Hydroxytetrahydrobiopterin [cytosol] <=> 4A-Hydroxytetrahydrobiopterin [d]. Transport of 4a-Hydroxytetrahydrobiopterin from B,c to M,c, no gene assigned.
- 4A-Hydroxytetrahydrobiopterin [d] <=> 4A-Hydroxytetrahydrobiopterin [q]. Transport of 4a-Hydroxytetrahydrobiopterin from M,c to M,p, no gene assigned.
- Enzyme N6-(Lipoyl)Lysine [cytosol] <=> Enzyme N6-(Lipoyl)Lysine [d]. Transport of Enzyme N6-(lipoyl)lysine from B,c to M,c, no gene assigned.
- Enzyme N6-(Lipoyl)Lysine [d] <=> Enzyme N6-(Lipoyl)Lysine [nucleus]. Transport of Enzyme N6-(lipoyl)lysine from M,c to M,m, no gene assigned.
- Enzyme N6-(Dihydrolipoyl)Lysine [cytosol] <=> Enzyme N6-(Dihydrolipoyl)Lysine [d]. Transport of Enzyme N6-(dihydrolipoyl)lysine from B,c to M,c, no gene assigned.
- Enzyme N6-(Dihydrolipoyl)Lysine [d] <=> Enzyme N6-(Dihydrolipoyl)Lysine [nucleus]. Transport of Enzyme N6-(dihydrolipoyl)lysine from M,c to M,m, no gene assigned.
- Enzyme N6-(Dihydrolipoyl)Lysine [d] <=> Enzyme N6-(Dihydrolipoyl)Lysine [q]. Transport of Enzyme N6-(dihydrolipoyl)lysine from M,c to M,p, no gene assigned.
- Protein N6-(Lipoyl)Lysine [cytosol] <=> Protein N6-(Lipoyl)Lysine [d]. Transport of Protein N6-(lipoyl)lysine from B,c to M,c, no gene assigned.
- Protein N6-(Lipoyl)Lysine [d] <=> Protein N6-(Lipoyl)Lysine [q]. Transport of Protein N6-(lipoyl)lysine from M,c to M,p, no gene assigned.
- [Dihydrolipoyllysine-Residue Succinyltransferase] S-Succinyldihydrolipoyllysine [cytosol] <=> [Dihydrolipoyllysine-Residue Succinyltransferase] S-Succinyldihydrolipoyllysine [d]. Transport of [Dihydrolipoyllysine-residue succinyltransferase] S-succinyldihydrolipoyllysine from B,c to M,c, no gene assigned.
- [Dihydrolipoyllysine-Residue Succinyltransferase] S-Succinyldihydrolipoyllysine [d] <=> [Dihydrolipoyllysine-Residue Succinyltransferase] S-Succinyldihydrolipoyllysine [nucleus]. Transport of [Dihydrolipoyllysine-residue succinyltransferase] S-succinyldihydrolipoyllysine from M,c to M,m, no gene assigned.
- 2-Hexadecenoyl-Acps [d] <=> 2-Hexadecenoyl-Acps [cytosol]. Transport of 2-Hexadecenoyl-ACPs from M,c to B,c, no gene assigned.
- 2-Hexadecenoyl-Acps [cytosol] <=> 2-Hexadecenoyl-Acps [compartment p]. Transport of 2-Hexadecenoyl-ACPs from B,c to B,p, no gene assigned.
- Chlorophyllide B [cytosol] <=> Chlorophyllide B [d]. Transport of Chlorophyllide b from B,c to M,c, no gene assigned.
- Chlorophyllide B [d] <=> Chlorophyllide B [q]. Transport of Chlorophyllide b from M,c to M,p, no gene assigned.
- Plastoquinol [cytosol] <=> Plastoquinol [d]. Transport of PLASTOQUINOL-1 from B,c to M,c, no gene assigned.
- Plastoquinol [d] <=> Plastoquinol [q]. Transport of PLASTOQUINOL-1 from M,c to M,p, no gene assigned.
- Di-Trans,Poly-Cis-Octaprenyl Diphosphate [cytosol] <=> Di-Trans,Poly-Cis-Octaprenyl Diphosphate [d]. Transport of di-trans,poly-cis-Octaprenyl diphosphate from B,c to M,c, no gene assigned.
- Di-Trans,Poly-Cis-Octaprenyl Diphosphate [d] <=> Di-Trans,Poly-Cis-Octaprenyl Diphosphate [q]. Transport of di-trans,poly-cis-Octaprenyl diphosphate from M,c to M,p, no gene assigned.
- 2-Methyl-6-Solanyl-1,4-Benzoquinol [cytosol] <=> 2-Methyl-6-Solanyl-1,4-Benzoquinol [d]. Transport of 2-Methyl-6-solanyl-1,4-benzoquinol from B,c to M,c, no gene assigned.
- 2-Methyl-6-Solanyl-1,4-Benzoquinol [d] <=> 2-Methyl-6-Solanyl-1,4-Benzoquinol [q]. Transport of 2-Methyl-6-solanyl-1,4-benzoquinol from M,c to M,p, no gene assigned.
- (2R)-2-Hydroxy-2-Methylbutanenitrile [d] => (2R)-2-Hydroxy-2-Methylbutanenitrile [cytosol]. Transport of (2R)-2-Hydroxy-2-methylbutanenitrile from M,c to B,c, no gene assigned.
- (2R)-2-Hydroxy-2-Methylbutanenitrile [cytosol] <=> (2R)-2-Hydroxy-2-Methylbutanenitrile [compartment p]. Transport of (2R)-2-Hydroxy-2-methylbutanenitrile from B,c to B,p, no gene assigned.
- N-Methylnicotinium Ion [d] => N-Methylnicotinium Ion [cytosol]. Transport of N-methylnicotinium ion from M,c to B,c, no gene assigned.
- N-Methylnicotinium Ion [cytosol] <=> N-Methylnicotinium Ion [compartment p]. Transport of N-methylnicotinium ion from B,c to B,p, no gene assigned.
- N-Methyl-B-Alanine [cytosol] <=> N-Methyl-B-Alanine [d]. Transport of N-methyl-B-alanine from B,c to M,c, no gene assigned.
- N-Methyl-B-Alanine [d] <=> N-Methyl-B-Alanine [q]. Transport of N-methyl-B-alanine from M,c to M,p, no gene assigned.
- 2,3-Dehydrokievitone [cytosol] <=> 2,3-Dehydrokievitone [d]. Transport of 2,3-dehydrokievitone from B,c to M,c, no gene assigned.
- 2,3-Dehydrokievitone [d] <=> 2,3-Dehydrokievitone [q]. Transport of 2,3-dehydrokievitone from M,c to M,p, no gene assigned.
- 6-Isobutyl-4-Hydroxy-2-Pyrone [cytosol] <=> 6-Isobutyl-4-Hydroxy-2-Pyrone [d]. Transport of 6-isobutyl-4-hydroxy-2-pyrone from B,c to M,c, no gene assigned.
- Oh-Acyl-Acp [cytosol] <=> Oh-Acyl-Acp [d]. Transport of OH-ACYL-ACP from B,c to M,c, no gene assigned.
- Oh-Acyl-Acp [d] <=> Oh-Acyl-Acp [q]. Transport of OH-ACYL-ACP from M,c to M,p, no gene assigned.
- Proteins-With-Incorrect-Disulfides [cytosol] <=> Proteins-With-Incorrect-Disulfides [d]. Transport of Proteins-with-incorrect-disulfides from B,c to M,c, no gene assigned.
- Proteins-With-Incorrect-Disulfides [d] <=> Proteins-With-Incorrect-Disulfides [q]. Transport of Proteins-with-incorrect-disulfides from M,c to M,p, no gene assigned.
- (Glucan)N-1 [cytosol] <=> (Glucan)N-1 [d]. Transport of (glucan)n-1 from B,c to M,c, no gene assigned.
- (Glucan)N-1 [d] <=> (Glucan)N-1 [q]. Transport of (glucan)n-1 from M,c to M,p, no gene assigned.
- (Glucan)N [cytosol] <=> (Glucan)N [d]. Transport of (glucan)n from B,c to M,c, no gene assigned.
- (Glucan)N [d] <=> (Glucan)N [q]. Transport of (glucan)n from M,c to M,p, no gene assigned.
- H2O [cytosol] <=> H2O [mitochondrion]. Transport of WATER from B,c to B,m, no gene assigned.
- NAD [cytosol] <=> NAD [mitochondrion]. Transport of NAD from B,c to B,m, no gene assigned.
- Orthophosphate [cytosol] <=> Orthophosphate [mitochondrion]. Transport of PHOSPHATE-GROUP from B,c to B,m, no gene assigned.
- CoA [cytosol] <=> CoA [mitochondrion]. Transport of CO-A from B,c to B,m, no gene assigned.
- CO2 [cytosol] <=> CO2 [mitochondrion]. Transport of CARBON-DIOXIDE from B,c to B,m, no gene assigned.
- Diphosphate [cytosol] <=> Diphosphate [mitochondrion]. Transport of PPI from B,c to B,m, no gene assigned.
- Acet [cytosol] <=> Acet [mitochondrion]. Transport of ACET from B,c to B,m, no gene assigned.
- Suc [cytosol] <=> Suc [mitochondrion]. Transport of SUC from B,c to B,m, no gene assigned.
- Formaldehyde [cytosol] <=> Formaldehyde [mitochondrion]. Transport of FORMALDEHYDE from B,c to B,m, no gene assigned.
- L-Ornithine [cytosol] <=> L-Ornithine [mitochondrion]. Transport of L-ORNITHINE from B,c to B,m, no gene assigned.
- Suc-CoA [cytosol] <=> Suc-CoA [mitochondrion]. Transport of SUC-COA from B,c to B,m, no gene assigned.
- Cys [cytosol] <=> Cys [mitochondrion]. Transport of CYS from B,c to B,m, no gene assigned.
- Propanoyl-CoA [cytosol] <=> Propanoyl-CoA [mitochondrion]. Transport of PROPIONYL-COA from B,c to B,m, no gene assigned.
- Fum [cytosol] <=> Fum [mitochondrion]. Transport of FUM from B,c to B,m, no gene assigned.
- L-Leucine [cytosol] <=> L-Leucine [mitochondrion]. Transport of LEU from B,c to B,m, no gene assigned.
- 2-Keto-Isovalerate [mitochondrion] => 2-Keto-Isovalerate [cytosol]. Transport of 2-KETO-ISOVALERATE from B,m to B,c, no gene assigned.
- 3-Ketobutyrate [cytosol] <=> 3-Ketobutyrate [mitochondrion]. Transport of 3-KETOBUTYRATE from B,c to B,m, no gene assigned.
- Carbamoyl Phosphate [cytosol] <=> Carbamoyl Phosphate [mitochondrion]. Transport of CARBAMOYL-P from B,c to B,m, no gene assigned.
- 5-Methylthioadenosine [mitochondrion] => 5-Methylthioadenosine [cytosol]. Transport of 5-METHYLTHIOADENOSINE from B,m to B,c, no gene assigned.
- 5-Methylthioadenosine [cytosol] <=> 5-Methylthioadenosine [compartment p]. Transport of 5-METHYLTHIOADENOSINE from B,c to B,p, no gene assigned.
- L-Valine [cytosol] <=> L-Valine [mitochondrion]. Transport of VAL from B,c to B,m, no gene assigned.
- Cholesterol [mitochondrion] => Cholesterol [cytosol]. Transport of CHOLESTEROL from B,m to B,c, no gene assigned.
- Cholesterol [cytosol] => Cholesterol [compartment l]. BSC Exchange of CHOLESTEROL, no gene assigned.
- 3-Phospho-D-Glycerate [mitochondrion] => 3-Phospho-D-Glycerate [cytosol]. Transport of G3P from B,m to B,c, no gene assigned.
- 3-Phospho-D-Glycerate [cytosol] => 3-Phospho-D-Glycerate [d]. Transport of G3P from B,c to M,c, no gene assigned.
- 3-Phospho-D-Glycerate [d] <=> 3-Phospho-D-Glycerate [nucleus]. Transport of G3P from M,c to M,m, no gene assigned.
- Orthophosphate [q] + 3-Phospho-D-Glycerate [d] => Orthophosphate [d] + 3-Phospho-D-Glycerate [q]. Transport of G3P from M,c to M,p, no gene assigned.
- 3-Oxopropanoate [cytosol] <=> 3-Oxopropanoate [mitochondrion]. Transport of MALONATE-S-ALD from B,c to B,m, no gene assigned.
- Succ-S-Ald [mitochondrion] => Succ-S-Ald [cytosol]. Transport of SUCC-S-ALD from B,m to B,c, no gene assigned.
- 2K-4Ch3-Pentanoate [cytosol] <=> 2K-4Ch3-Pentanoate [mitochondrion]. Transport of 2K-4CH3-PENTANOATE from B,c to B,m, no gene assigned.
- Homo-Ser [mitochondrion] => Homo-Ser [cytosol]. Transport of HOMO-SER from B,m to B,c, no gene assigned.
- Homo-Ser [cytosol] <=> Homo-Ser [compartment x]. Transport of HOMO-SER from B,c to B,x, no gene assigned.
- 2-Oxoadipate [cytosol] <=> 2-Oxoadipate [mitochondrion]. Transport of 2K-ADIPATE from B,c to B,m, no gene assigned.
- (S)-3-Hydroxy-3-Methylglutaryl-CoA [cytosol] <=> (S)-3-Hydroxy-3-Methylglutaryl-CoA [mitochondrion]. Transport of 3-HYDROXY-3-METHYL-GLUTARYL-COA from B,c to B,m, no gene assigned.
- Itaconate [mitochondrion] => Itaconate [cytosol]. Transport of ITACONATE from B,m to B,c, no gene assigned.
- Itaconate [cytosol] => Itaconate [compartment l]. BSC Exchange of ITACONATE, no gene assigned.
- Glutaryl-CoA [cytosol] <=> Glutaryl-CoA [mitochondrion]. Transport of GLUTARYL-COA from B,c to B,m, no gene assigned.
- 4-Amino-Butyraldehyde [cytosol] <=> 4-Amino-Butyraldehyde [mitochondrion]. Transport of 4-AMINO-BUTYRALDEHYDE from B,c to B,m, no gene assigned.
- D-Glyceraldehyde [cytosol] <=> D-Glyceraldehyde [mitochondrion]. Transport of GLYCERALD from B,c to B,m, no gene assigned.
- 2-Methylpropanoyl-CoA [cytosol] <=> 2-Methylpropanoyl-CoA [mitochondrion]. Transport of ISOBUTYRYL-COA from B,c to B,m, no gene assigned.
- 4-Hydroxybenzaldehyde [cytosol] <=> 4-Hydroxybenzaldehyde [mitochondrion]. Transport of 4-Hydroxybenzaldehyde from B,c to B,m, no gene assigned.
- Indole_Acetaldehyde [cytosol] <=> Indole_Acetaldehyde [mitochondrion]. Transport of INDOLE_ACETALDEHYDE from B,c to B,m, no gene assigned.
- (S)-Methylmalonyl-CoA [cytosol] <=> (S)-Methylmalonyl-CoA [mitochondrion]. Transport of (S)-Methylmalonyl-CoA from B,c to B,m, no gene assigned.
- D-Serine [mitochondrion] => D-Serine [cytosol]. Transport of D-SERINE from B,m to B,c, no gene assigned.
- D-Serine [cytosol] => D-Serine [compartment l]. BSC Exchange of D-SERINE, no gene assigned.
- Nicotine [cytosol] <=> Nicotine [mitochondrion]. Transport of NICOTINE from B,c to B,m, no gene assigned.
- Acrylyl-CoA [cytosol] <=> Acrylyl-CoA [mitochondrion]. Transport of ACRYLYL-COA from B,c to B,m, no gene assigned.
- Acetylserine [cytosol] <=> Acetylserine [mitochondrion]. Transport of ACETYLSERINE from B,c to B,m, no gene assigned.
- 1,3-Diaminopropane [mitochondrion] => 1,3-Diaminopropane [cytosol]. Transport of 1,3-Diaminopropane from B,m to B,c, no gene assigned.
- N,N-Dimethylaniline N-Oxide [cytosol] <=> N,N-Dimethylaniline N-Oxide [mitochondrion]. Transport of NN-DIMETHYLANILINE-N-OXIDE from B,c to B,m, no gene assigned.
- (R)-Methylmalonyl-CoA [cytosol] <=> (R)-Methylmalonyl-CoA [mitochondrion]. Transport of (R)-Methylmalonyl-CoA from B,c to B,m, no gene assigned.
- Carbonic Acid [cytosol] <=> Carbonic Acid [mitochondrion]. Transport of H2CO3 from B,c to B,m, no gene assigned.
- 1-Octanal [mitochondrion] => 1-Octanal [cytosol]. Transport of 1-Octanal from B,m to B,c, no gene assigned.
- 1-Octanal [cytosol] <=> 1-Octanal [d]. Transport of 1-Octanal from B,c to M,c, no gene assigned.
- Lipoylprotein [cytosol] <=> Lipoylprotein [mitochondrion]. Transport of Lipoylprotein from B,c to B,m, no gene assigned.
- 2-Hydroxyglutarate [cytosol] <=> 2-Hydroxyglutarate [mitochondrion]. Transport of 2-Hydroxyglutarate from B,c to B,m, no gene assigned.
- Coniferyl Aldehyde [cytosol] <=> Coniferyl Aldehyde [mitochondrion]. Transport of CONIFERYL-ALDEHYDE from B,c to B,m, no gene assigned.
- 4-Imidazoleacetate [cytosol] <=> 4-Imidazoleacetate [mitochondrion]. Transport of 4-IMIDAZOLEACETATE from B,c to B,m, no gene assigned.
- N,N-Dimethylaniline [cytosol] <=> N,N-Dimethylaniline [mitochondrion]. Transport of NN-DIMETHYLANILINE from B,c to B,m, no gene assigned.
- 3-Methylbutanoyl-CoA [cytosol] <=> 3-Methylbutanoyl-CoA [mitochondrion]. Transport of ISOVALERYL-COA from B,c to B,m, no gene assigned.
- 4-Acetamidobutanoate [cytosol] <=> 4-Acetamidobutanoate [mitochondrion]. Transport of 4-Acetamidobutanoate from B,c to B,m, no gene assigned.
- Dihydrolipoylprotein [cytosol] <=> Dihydrolipoylprotein [mitochondrion]. Transport of Dihydrolipoylprotein from B,c to B,m, no gene assigned.
- 5-P-Beta-D-Ribosyl-Amine [cytosol] <=> 5-P-Beta-D-Ribosyl-Amine [mitochondrion]. Transport of 5-P-BETA-D-RIBOSYL-AMINE from B,c to B,m, no gene assigned.
- Shikimate 3-Phosphate [cytosol] <=> Shikimate 3-Phosphate [mitochondrion]. Transport of SHIKIMATE-5P from B,c to B,m, no gene assigned.
- L-3-Amino-Isobutanoate [mitochondrion] => L-3-Amino-Isobutanoate [cytosol]. Transport of L-3-Amino-isobutanoate from B,m to B,c, no gene assigned.
- L-3-Amino-Isobutanoate [cytosol] => L-3-Amino-Isobutanoate [compartment l]. BSC Exchange of L-3-Amino-isobutanoate, no gene assigned.
- 2-Methylprop-2-Enoyl-CoA [cytosol] <=> 2-Methylprop-2-Enoyl-CoA [mitochondrion]. Transport of METHACRYLYL-COA from B,c to B,m, no gene assigned.
- 2-Trans,6-Trans-Farnesal [mitochondrion] => 2-Trans,6-Trans-Farnesal [cytosol]. Transport of 2-TRANS6-TRANS-FARNESAL from B,m to B,c, no gene assigned.
- 2-Trans,6-Trans-Farnesal [cytosol] <=> 2-Trans,6-Trans-Farnesal [d]. Transport of 2-TRANS6-TRANS-FARNESAL from B,c to M,c, no gene assigned.
- Adenylosucc [cytosol] <=> Adenylosucc [mitochondrion]. Transport of ADENYLOSUCC from B,c to B,m, no gene assigned.
- (2S)-2-Isopropyl-3-Oxosuccinate [cytosol] <=> (2S)-2-Isopropyl-3-Oxosuccinate [mitochondrion]. Transport of (2S)-2-Isopropyl-3-oxosuccinate from B,c to B,m, no gene assigned.
- 1-(5'-Phosphoribosyl)-5-Amino-4-Imidazolecarboxamide [cytosol] <=> 1-(5'-Phosphoribosyl)-5-Amino-4-Imidazolecarboxamide [mitochondrion]. Transport of AICAR from B,c to B,m, no gene assigned.
- 1-(5'-Phosphoribosyl)-5-Amino-4-(N-Succinocarboxamide)-Imidazole [cytosol] <=> 1-(5'-Phosphoribosyl)-5-Amino-4-(N-Succinocarboxamide)-Imidazole [mitochondrion]. Transport of P-RIBOSYL-4-SUCCCARB-AMINOIMIDAZOLE from B,c to B,m, no gene assigned.
- Imidazole_Acetaldehyde [cytosol] <=> Imidazole_Acetaldehyde [mitochondrion]. Transport of IMIDAZOLE_ACETALDEHYDE from B,c to B,m, no gene assigned.
- 3-Methoxy-4-Hydroxyphenylglycolaldehyde [cytosol] <=> 3-Methoxy-4-Hydroxyphenylglycolaldehyde [mitochondrion]. Transport of 3-Methoxy-4-hydroxyphenylglycolaldehyde from B,c to B,m, no gene assigned.
- 5-Hydroxyindole_Acetaldehyde [cytosol] <=> 5-Hydroxyindole_Acetaldehyde [mitochondrion]. Transport of 5-HYDROXYINDOLE_ACETALDEHYDE from B,c to B,m, no gene assigned.
- 5-Hydroxyindole_Acetate [cytosol] <=> 5-Hydroxyindole_Acetate [mitochondrion]. Transport of 5-HYDROXYINDOLE_ACETATE from B,c to B,m, no gene assigned.
- 3-Aminopropanal [mitochondrion] => 3-Aminopropanal [cytosol]. Transport of 3-Aminopropanal from B,m to B,c, no gene assigned.
- N4-Acetylaminobutanal [cytosol] <=> N4-Acetylaminobutanal [mitochondrion]. Transport of N4-Acetylaminobutanal from B,c to B,m, no gene assigned.
- D-4-Hydroxy-2-Oxoglutarate [cytosol] <=> D-4-Hydroxy-2-Oxoglutarate [mitochondrion]. Transport of D-4-Hydroxy-2-oxoglutarate from B,c to B,m, no gene assigned.
- L-Erythro-4-Hydroxyglutamate [mitochondrion] => L-Erythro-4-Hydroxyglutamate [cytosol]. Transport of L-erythro-4-Hydroxyglutamate from B,m to B,c, no gene assigned.
- L-Erythro-4-Hydroxyglutamate [cytosol] <=> L-Erythro-4-Hydroxyglutamate [compartment p]. Transport of L-erythro-4-Hydroxyglutamate from B,c to B,p, no gene assigned.
- L-Erythro-4-Hydroxyglutamate [cytosol] <=> L-Erythro-4-Hydroxyglutamate [compartment x]. Transport of L-erythro-4-Hydroxyglutamate from B,c to B,x, no gene assigned.
- Acetyl Adenylate [cytosol] <=> Acetyl Adenylate [mitochondrion]. Transport of Acetyl adenylate from B,c to B,m, no gene assigned.
- (S)-3-Hydroxyisobutyryl-CoA [cytosol] <=> (S)-3-Hydroxyisobutyryl-CoA [mitochondrion]. Transport of (S)-3-Hydroxyisobutyryl-CoA from B,c to B,m, no gene assigned.
- (S)-3-Hydroxyisobutyrate [cytosol] <=> (S)-3-Hydroxyisobutyrate [mitochondrion]. Transport of (S)-3-Hydroxyisobutyrate from B,c to B,m, no gene assigned.
- (S)-Methylmalonate Semialdehyde [cytosol] <=> (S)-Methylmalonate Semialdehyde [mitochondrion]. Transport of CH3-MALONATE-S-ALD from B,c to B,m, no gene assigned.
- [Dihydrolipoyllysine-Residue Succinyltransferase] S-Glutaryldihydrolipoyllysine [cytosol] <=> [Dihydrolipoyllysine-Residue Succinyltransferase] S-Glutaryldihydrolipoyllysine [mitochondrion]. Transport of [Dihydrolipoyllysine-residue succinyltransferase] S-glutaryldihydrolipoyllysine from B,c to B,m, no gene assigned.
- Octanoic Acid [mitochondrion] => Octanoic Acid [cytosol]. Transport of Octanoic acid from B,m to B,c, no gene assigned.
- Enzyme N6-(Lipoyl)Lysine [cytosol] <=> Enzyme N6-(Lipoyl)Lysine [mitochondrion]. Transport of Enzyme N6-(lipoyl)lysine from B,c to B,m, no gene assigned.
- Enzyme N6-(Dihydrolipoyl)Lysine [cytosol] <=> Enzyme N6-(Dihydrolipoyl)Lysine [mitochondrion]. Transport of Enzyme N6-(dihydrolipoyl)lysine from B,c to B,m, no gene assigned.
- [Dihydrolipoyllysine-Residue Succinyltransferase] S-Succinyldihydrolipoyllysine [cytosol] <=> [Dihydrolipoyllysine-Residue Succinyltransferase] S-Succinyldihydrolipoyllysine [mitochondrion]. Transport of [Dihydrolipoyllysine-residue succinyltransferase] S-succinyldihydrolipoyllysine from B,c to B,m, no gene assigned.
- Farnesoic Acid [mitochondrion] => Farnesoic Acid [cytosol]. Transport of Farnesoic acid from B,m to B,c, no gene assigned.
- Dmsp-Aldehyde [cytosol] <=> Dmsp-Aldehyde [mitochondrion]. Transport of DMSP-aldehyde from B,c to B,m, no gene assigned.
- 2-Hydroxynicotine [cytosol] <=> 2-Hydroxynicotine [mitochondrion]. Transport of 2-hydroxynicotine from B,c to B,m, no gene assigned.
- 6-Isobutyl-4-Hydroxy-2-Pyrone [cytosol] <=> 6-Isobutyl-4-Hydroxy-2-Pyrone [mitochondrion]. Transport of 6-isobutyl-4-hydroxy-2-pyrone from B,c to B,m, no gene assigned.
- H2O [d] <=> H2O [nucleus]. Transport of WATER from M,c to M,m, no gene assigned.
- NAD [d] <=> NAD [nucleus]. Transport of NAD from M,c to M,m, no gene assigned.
- Orthophosphate [nucleus] => Orthophosphate [d]. Transport of PHOSPHATE-GROUP from M,m to M,c, no gene assigned.
- CoA [d] <=> CoA [nucleus]. Transport of CO-A from M,c to M,m, no gene assigned.
- CO2 [d] <=> CO2 [nucleus]. Transport of CARBON-DIOXIDE from M,c to M,m, no gene assigned.
- Diphosphate [d] <=> Diphosphate [nucleus]. Transport of PPI from M,c to M,m, no gene assigned.
- Glt [nucleus] => Glt [d]. Transport of GLT from M,m to M,c, no gene assigned.
- Acet [d] <=> Acet [nucleus]. Transport of ACET from M,c to M,m, no gene assigned.
- Suc [d] <=> Suc [nucleus]. Transport of SUC from M,c to M,m, no gene assigned.
- Propanoyl-CoA [d] <=> Propanoyl-CoA [nucleus]. Transport of PROPIONYL-COA from M,c to M,m, no gene assigned.
- 2-Oxobutanoate [nucleus] => 2-Oxobutanoate [d]. Transport of 2-OXOBUTANOATE from M,m to M,c, no gene assigned.
- Glycerol [d] <=> Glycerol [nucleus]. Transport of GLYCEROL from M,c to M,m, no gene assigned.
- Fum [d] <=> Fum [nucleus]. Transport of FUM from M,c to M,m, no gene assigned.
- L-Leucine [d] <=> L-Leucine [nucleus]. Transport of LEU from M,c to M,m, no gene assigned.
- L-Proline [mitochondrion] => L-Proline [nucleus]. Transport of PRO from B,m to M,m, no gene assigned.
- (S)-Malate [d] <=> (S)-Malate [nucleus]. Transport of MAL from M,c to M,m, no gene assigned.
- 3-Ketobutyrate [d] <=> 3-Ketobutyrate [nucleus]. Transport of 3-KETOBUTYRATE from M,c to M,m, no gene assigned.
- 5-Methylthioadenosine [nucleus] => 5-Methylthioadenosine [d]. Transport of 5-METHYLTHIOADENOSINE from M,m to M,c, no gene assigned.
- L-Valine [d] <=> L-Valine [nucleus]. Transport of VAL from M,c to M,m, no gene assigned.
- Cholesterol [nucleus] => Cholesterol [d]. Transport of CHOLESTEROL from M,m to M,c, no gene assigned.
- Cholesterol [d] => Cholesterol [compartment l]. MC Exchange of CHOLESTEROL, no gene assigned.
- Nucleoside Triphosphate [d] <=> Nucleoside Triphosphate [nucleus]. Transport of Nucleoside-Triphosphates from M,c to M,m, no gene assigned.
- Succ-S-Ald [nucleus] => Succ-S-Ald [d]. Transport of SUCC-S-ALD from M,m to M,c, no gene assigned.
- Succ-S-Ald [d] <=> Succ-S-Ald [q]. Transport of SUCC-S-ALD from M,c to M,p, no gene assigned.
- D-Glycerate [d] <=> D-Glycerate [nucleus]. Transport of GLYCERATE from M,c to M,m, no gene assigned.
- 2-Oxoadipate [d] <=> 2-Oxoadipate [nucleus]. Transport of 2K-ADIPATE from M,c to M,m, no gene assigned.
- Indole_Pyruvate [d] <=> Indole_Pyruvate [nucleus]. Transport of INDOLE_PYRUVATE from M,c to M,m, no gene assigned.
- (S)-3-Hydroxy-3-Methylglutaryl-CoA [d] <=> (S)-3-Hydroxy-3-Methylglutaryl-CoA [nucleus]. Transport of 3-HYDROXY-3-METHYL-GLUTARYL-COA from M,c to M,m, no gene assigned.
- Ile [d] <=> Ile [nucleus]. Transport of ILE from M,c to M,m, no gene assigned.
- Itaconate [nucleus] => Itaconate [d]. Transport of ITACONATE from M,m to M,c, no gene assigned.
- Itaconate [d] => Itaconate [compartment l]. MC Exchange of ITACONATE, no gene assigned.
- Shikimate [d] <=> Shikimate [nucleus]. Transport of SHIKIMATE from M,c to M,m, no gene assigned.
- 2-Methylpropanoyl-CoA [d] <=> 2-Methylpropanoyl-CoA [nucleus]. Transport of ISOBUTYRYL-COA from M,c to M,m, no gene assigned.
- 4-Hydroxybenzaldehyde [d] <=> 4-Hydroxybenzaldehyde [nucleus]. Transport of 4-Hydroxybenzaldehyde from M,c to M,m, no gene assigned.
- Indole_Acetaldehyde [d] <=> Indole_Acetaldehyde [nucleus]. Transport of INDOLE_ACETALDEHYDE from M,c to M,m, no gene assigned.
- (S)-Methylmalonyl-CoA [d] <=> (S)-Methylmalonyl-CoA [nucleus]. Transport of (S)-Methylmalonyl-CoA from M,c to M,m, no gene assigned.
- D-Serine [nucleus] => D-Serine [d]. Transport of D-SERINE from M,m to M,c, no gene assigned.
- D-Serine [d] => D-Serine [compartment l]. MC Exchange of D-SERINE, no gene assigned.
- L-Glutamate 5-Semialdehyde [nucleus] => L-Glutamate 5-Semialdehyde [d]. Transport of L-GLUTAMATE_GAMMA-SEMIALDEHYDE from M,m to M,c, no gene assigned.
- (R)-Methylmalonyl-CoA [d] <=> (R)-Methylmalonyl-CoA [nucleus]. Transport of (R)-Methylmalonyl-CoA from M,c to M,m, no gene assigned.
- Carbonic Acid [d] <=> Carbonic Acid [nucleus]. Transport of H2CO3 from M,c to M,m, no gene assigned.
- 1-Octanal [nucleus] => 1-Octanal [d]. Transport of 1-Octanal from M,m to M,c, no gene assigned.
- Lipoylprotein [d] <=> Lipoylprotein [nucleus]. Transport of Lipoylprotein from M,c to M,m, no gene assigned.
- 4-Imidazoleacetate [d] <=> 4-Imidazoleacetate [nucleus]. Transport of 4-IMIDAZOLEACETATE from M,c to M,m, no gene assigned.
- 3-Methylbutanoyl-CoA [d] <=> 3-Methylbutanoyl-CoA [nucleus]. Transport of ISOVALERYL-COA from M,c to M,m, no gene assigned.
- 4-Acetamidobutanoate [d] <=> 4-Acetamidobutanoate [nucleus]. Transport of 4-Acetamidobutanoate from M,c to M,m, no gene assigned.
- 5-P-Beta-D-Ribosyl-Amine [d] <=> 5-P-Beta-D-Ribosyl-Amine [nucleus]. Transport of 5-P-BETA-D-RIBOSYL-AMINE from M,c to M,m, no gene assigned.
- Shikimate 3-Phosphate [d] <=> Shikimate 3-Phosphate [nucleus]. Transport of SHIKIMATE-5P from M,c to M,m, no gene assigned.
- L-3-Amino-Isobutanoate [nucleus] => L-3-Amino-Isobutanoate [d]. Transport of L-3-Amino-isobutanoate from M,m to M,c, no gene assigned.
- L-3-Amino-Isobutanoate [d] => L-3-Amino-Isobutanoate [compartment l]. MC Exchange of L-3-Amino-isobutanoate, no gene assigned.
- 2-Trans,6-Trans-Farnesal [nucleus] => 2-Trans,6-Trans-Farnesal [d]. Transport of 2-TRANS6-TRANS-FARNESAL from M,m to M,c, no gene assigned.
- Adenylosucc [d] <=> Adenylosucc [nucleus]. Transport of ADENYLOSUCC from M,c to M,m, no gene assigned.
- (2S)-2-Isopropyl-3-Oxosuccinate [d] <=> (2S)-2-Isopropyl-3-Oxosuccinate [nucleus]. Transport of (2S)-2-Isopropyl-3-oxosuccinate from M,c to M,m, no gene assigned.
- 1-(5'-Phosphoribosyl)-5-Amino-4-Imidazolecarboxamide [d] <=> 1-(5'-Phosphoribosyl)-5-Amino-4-Imidazolecarboxamide [nucleus]. Transport of AICAR from M,c to M,m, no gene assigned.
- 1-(5'-Phosphoribosyl)-5-Amino-4-(N-Succinocarboxamide)-Imidazole [d] <=> 1-(5'-Phosphoribosyl)-5-Amino-4-(N-Succinocarboxamide)-Imidazole [nucleus]. Transport of P-RIBOSYL-4-SUCCCARB-AMINOIMIDAZOLE from M,c to M,m, no gene assigned.
- Imidazole_Acetaldehyde [d] <=> Imidazole_Acetaldehyde [nucleus]. Transport of IMIDAZOLE_ACETALDEHYDE from M,c to M,m, no gene assigned.
- 3-Sulfinyl-Pyruvate [nucleus] => 3-Sulfinyl-Pyruvate [d]. Transport of 3-SULFINYL-PYRUVATE from M,m to M,c, no gene assigned.
- 3-Methoxy-4-Hydroxymandelate [d] <=> 3-Methoxy-4-Hydroxymandelate [nucleus]. Transport of VANILLYL_MANDELATE from M,c to M,m, no gene assigned.
- 5-Hydroxyindole_Acetate [d] <=> 5-Hydroxyindole_Acetate [nucleus]. Transport of 5-HYDROXYINDOLE_ACETATE from M,c to M,m, no gene assigned.
- D-4-Hydroxy-2-Oxoglutarate [d] <=> D-4-Hydroxy-2-Oxoglutarate [nucleus]. Transport of D-4-Hydroxy-2-oxoglutarate from M,c to M,m, no gene assigned.
- L-Erythro-4-Hydroxyglutamate [d] <=> L-Erythro-4-Hydroxyglutamate [nucleus]. Transport of L-erythro-4-Hydroxyglutamate from M,c to M,m, no gene assigned.